A KEGG organism pathway
Organism: Aeromonas hydrophila AL06-06 (Prokaryotes > Bacteria > other Gammaproteobacteria > Aeromonas)
Derived from the reference map by orthology, which does not show that the pathway is active here.
Only part of this genome's gene assignments is listed here.

Reactions
  5-Carboxy-2-pentenoyl-CoA => (3S)-3-Hydroxyadipyl-CoA. 5-Carboxy-2-pentenoyl-CoA + H2O <=> (3S)-3-Hydroxyadipyl-CoA (R06942, EC 4.2.1.17). Catalysed by 3-hydroxyacyl-CoA dehydrogenase / enoyl-CoA hydratase / 3-hydroxybutyryl-CoA epimerase: fadJ (RY45_12060); 3-hydroxyacyl-CoA dehydrogenase / enoyl-CoA hydratase / 3-hydroxybutyryl-CoA epimerase / enoyl-CoA isomerase: fadB (RY45_00990).
  (3S)-3-Hydroxyadipyl-CoA => 3-Oxoadipyl-CoA. (3S)-3-Hydroxyadipyl-CoA + NAD+ <=> 3-Oxoadipyl-CoA + NADH + H+ (R06941, EC 1.1.1.35). Catalysed by 3-hydroxyacyl-CoA dehydrogenase / enoyl-CoA hydratase / 3-hydroxybutyryl-CoA epimerase: fadJ; 3-hydroxyacyl-CoA dehydrogenase / enoyl-CoA hydratase / 3-hydroxybutyryl-CoA epimerase / enoyl-CoA isomerase: fadB.

This pathway is Caprolactam degradation - Aeromonas hydrophila AL06-06.
KEGG pathway ahh00930
Class: Metabolism > Xenobiotics biodegradation and metabolism
